EMBL GEMs Stenotrophomonas maltophilia K279a, a genome-scale metabolic model of Stenotrophomonas maltophilia K279a: subsystems with one or two reactions
The model file names no subsystems; reactions are grouped by the subsystem or pathway that their identifiers have in BiGG, VMH, KEGG or MetaCyc, so a group may be only a fragment of its pathway.

Aromatic Compounds Degradation, B Ketoadipate pathway
1. 4 hydroxybenzoate NADPHoxygen oxidoreductase  3 hydroxylating, EC 1.14.13.33
   4-Hydroxybenzoate + H+ + Nicotinamide adenine dinucleotide phosphate - reduced + O2 => H2O + Nicotinamide adenine dinucleotide phosphate + 3,4-Dihydroxybenzoate  (cytosol)
   Genes: WP_012481596.1

Nucleotide Metabolism
1. Adenylate kinase (Inorganic triphosphate), EC 2.7.4.3
   AMP + Inorganic triphosphate <=> ADP + Diphosphate  (cytosol)
   Genes: WP_012481184.1
2. CMP deaminase, EC 3.5.4.12
   CMP + H+ + H2O => Ammonium + UMP  (cytosol)
   Genes: K7574_RS03710

Nucleotides
1. Adenylate kinase (d form)
   DAMP + DATP <=> 2 DADP  (cytosol)
   Genes: WP_012481184.1

Purine synthesis
1. Adenosine kinase
   Adenosine + GTP => AMP + GDP + H+  (cytosol)
   Genes: K7574_RS17845
2. Adenosine kinase
   Adenosine + DGTP => AMP + DGDP + H+  (cytosol)
   Genes: K7574_RS17845

Coenzymes and prosthetic groups
1. 4 amino 5 hydroxymethyl 2 methylpyrimidine synthetase
   5-amino-1-(5-phospho-D-ribosyl)imidazole + H2O => 4-Amino-5-hydroxymethyl-2-methylpyrimidine + Glycolaldehyde + 0.5 O2 + Phosphate  (cytosol)

IMP Biosynthesis
1. Phosphoribosylaminoimidazole carboxylase, EC 4.1.1.21
   5-amino-1-(5-phospho-D-ribosyl)imidazole + CO2 <=> 5-amino-1-(5-phospho-D-ribosyl)imidazole-4-carboxylate + H+  (cytosol)
   Genes: K7574_RS07240 and purE

TCA cycle
1. Pyruvate dehydrogenase (dihydrolipoamide dehydrogenase) reversible, EC 1.8.1.4
   Nicotinamide adenine dinucleotide + Dihydrolipoamide => H+ + Nicotinamide adenine dinucleotide - reduced + Lipoamide  (cytosol)
   Genes: lpdA
2. Oxoglutarate dehydrogenase (lipoamide), EC 1.2.4.2
   2-Oxoglutarate + H+ + Lipoamide <=> CO2 + S Succinyldihydrolipoamide  (cytosol)
   Genes: WP_005410271.1

Stickland Reaction
1. D-alanine transaminase, EC 2.6.1.21
   2-Oxoglutarate + D-Alanine <=> D-Glutamate + Pyruvate  (cytosol)

Glycerolipid metabolism
1. Alcohol dehydrogenase  glycerol  NADP, EC 1.1.1.72
   D-Glyceraldehyde + H+ + Nicotinamide adenine dinucleotide phosphate - reduced => Glycerol + Nicotinamide adenine dinucleotide phosphate  (cytosol)
   Genes: K7574_RS20030
2. Dihydroxyacetone kinase, EC 2.7.1.29
   ATP + Dihydroxyacetone => ADP + Dihydroxyacetone phosphate + H+  (cytosol)

Redox Metabolism
1. Aldehyde dehydrogenase  formaldehyde  NAD, EC 1.2.1.46
   Formaldehyde + H2O + Nicotinamide adenine dinucleotide => Formate + 2 H+ + Nicotinamide adenine dinucleotide - reduced  (cytosol)
   Genes: WP_012481247.1

Ubiquinone Biosynthesis
1. S-adenosylmethione:2-demthylmenaquinone methyltransferase (menaquinone 8)
   2-Demethylmenaquinone 8 + S-Adenosyl-L-methionine + H+ => S-Adenosyl-L-homocysteine + Menaquinol 8  (cytosol)
   Genes: K7574_RS13280

Urea cycle/amino group metabolism
1. Arginase, EC 3.5.3.1
   L-Arginine + H2O => Ornithine + Urea  (cytosol)
   Genes: rocF

Glycine, serine and threonine metabolism
1. Betaine-aldehyde dehydrogenase, EC 1.2.1.8
   Betaine aldehyde + H2O + Nicotinamide adenine dinucleotide => Glycine betaine + 2 H+ + Nicotinamide adenine dinucleotide - reduced  (cytosol)
   Genes: betB
2. L-cysteine, EC 4.2.1.22
   Hydrogen sulfide + L-Serine => L-Cysteine + H2O  (cytosol)
   Genes: K7574_RS02770

Alternate Carbon and Nitrogen source, Amines and Polyamines Metabolism
1. Betaine-aldehyde dehydrogenase, EC 1.2.1.8
   Betaine aldehyde + H2O + Nicotinamide adenine dinucleotide phosphate => Glycine betaine + 2 H+ + Nicotinamide adenine dinucleotide phosphate - reduced  (cytosol)
   Genes: betB
2. CHOLINE-SULFATASE-RXN, EC 3.1.6.6
   H2O + Choline sulfate => Choline + H+ + Sulfate  (cytosol)
   Genes: WP_012480882.1

Starch and sucrose metabolism
1. Beta-glucosidase, EC 3.2.1.74
   H2O + Cellobiose => 2 D-Glucose  (cytosol)
   Genes: WP_080047705.1
2. Alpha glucosidase, EC 3.2.1.20
   H2O + Maltose => 2 D-Glucose  (cytosol)
   Genes: WP_044569629.1

Other Amino Acid Metabolism
1. Choline dehydrogenase, EC 1.1.1.1
   Choline + Nicotinamide adenine dinucleotide => Betaine aldehyde + H+ + Nicotinamide adenine dinucleotide - reduced  (cytosol)
   Genes: WP_012480082.1

Membrane bioenergetics
1. Menauinol oxidase  72 protons
   4 H+ [cytosol] + 0.5 O2 [cytosol] + Menaquinol 7 [cytosol] => H2O [cytosol] + 4 H+ [extracellular space] + Menaquinone 7 [cytosol]
2. NADH dehydrogenase  Menaquinone 7  no proton
   H+ + Nicotinamide adenine dinucleotide - reduced + Menaquinone 7 => Nicotinamide adenine dinucleotide + Menaquinol 7  (cytosol)
   Genes: WP_012481378.1

Purine metabolism
1. Deoxyadenosine kinase, EC 2.7.1.76
   ATP + Deoxyadenosine => ADP + DAMP + H+  (cytosol)
2. Deoxyguanosine kinase, EC 2.7.1.113, 2.7.1.145, 2.7.1.74
   ATP + Deoxyguanosine => ADP + DGMP + H+  (cytosol)

Secondary transporters
1. 2-dehydro-3-deoxy-D-gluconate transport via proton symport, reversible
   2-Dehydro-3-deoxy-D-gluconate [extracellular space] + H+ [extracellular space] <=> 2-Dehydro-3-deoxy-D-gluconate [cytosol] + H+ [cytosol]

Fatty Acid Metabolism
1. Palmitoyl CoA desaturase  n C160CoA   n C161CoA, EC 1.14.19.1
   H+ + Nicotinamide adenine dinucleotide phosphate - reduced + O2 + Palmitoyl-CoA (n-C16:0CoA) => 2 H2O + Hexadecenoyl-CoA (n-C16:1CoA) + Nicotinamide adenine dinucleotide phosphate  (cytosol)
   Genes: K7574_RS11890

Lysine biosynthesis
1. Dihydrodipicolinate reductase (NADH) reversible, EC 1.3.1.26
   2,3-Dihydrodipicolinate + H+ + Nicotinamide adenine dinucleotide - reduced <=> Nicotinamide adenine dinucleotide + 2,3,4,5-Tetrahydrodipicolinate  (cytosol)
   Genes: WP_005409480.1

Riboflavin metabolism
1. GTP cyclohydrolase II
   GTP + 3 H2O => Formate + 2 H+ + Diphosphate + 2 5 Diamino 6 hydroxy 4 5 phosphoribosylamino pyrimidine  (cytosol)
   Genes: WP_012479137.1 or WP_012481360.1
2. Diaminohydroxyphosphoribosylaminopyrimidine deaminase
   H+ + H2O + 2 5 Diamino 6 hydroxy 4 5 phosphoribosylamino pyrimidine => 5-Amino-6-(5'-phosphoribosylamino)uracil + Ammonium  (cytosol)
   Genes: WP_012479132.1

Methane metabolism
1. Formate dehydrogenase, EC 1.2.1.2
   Formate + Nicotinamide adenine dinucleotide => CO2 + Nicotinamide adenine dinucleotide - reduced  (cytosol)
   Genes: (WP_012480394.1 and WP_012480395.1) or (WP_012481154.1 and WP_012481155.1 and WP_012481156.1)

Carbohydrates and related molecules
1. FORAMD, EC 3.5.1.49
   H2O + Formamide => Formate + Ammonium  (cytosol)
2. Maltodextrin glucosidase  dextrin
   2 H2O + Dextrin => 2 D-Glucose  (cytosol)
   Genes: WP_044569629.1

Glyoxylate Metabolism
1. Glycerate kinase, EC 2.7.1.31
   ATP + (R)-Glycerate => 3-Phospho-D-glycerate + ADP + H+  (cytosol)
   Genes: WP_005410662.1

Glutathione metabolism
1. Glutathione peridoxase, EC 1.11.1.9
   2 Reduced glutathione + Hydrogen peroxide => Oxidized glutathione + 2 H2O  (cytosol)
   Genes: WP_005410259.1 or WP_005411710.1 or K7574_RS13535

Butanoate metabolism
1. HCO3 equilibration reaction, EC 4.2.1.1
   CO2 + H2O <=> H+ + Bicarbonate  (cytosol)
   Genes: can (can also be spontaneous)

Terpenoid backbone biosynthesis
1. Hydroxymethylglutaryl-CoA lyase, EC 4.1.3.4
   Hydroxymethylglutaryl CoA => Acetoacetate + Acetyl-CoA  (cytosol)
   Genes: WP_012480063.1
2. 2C-methyl-D-erythritol 2,4 cyclodiphosphate dehydratase
   2-C-methyl-D-erythritol 2,4-cyclodiphosphate + Nicotinamide adenine dinucleotide phosphate - reduced => 1-hydroxy-2-methyl-2-(E)-butenyl 4-diphosphate + H2O + Nicotinamide adenine dinucleotide phosphate  (cytosol)
   Genes: WP_005409065.1

Citrate cycle (TCA cycle)
1. Isocitrate dehydrogenase (NAD), EC 1.1.1.41
   Isocitrate + Nicotinamide adenine dinucleotide <=> 2-Oxoglutarate + CO2 + Nicotinamide adenine dinucleotide - reduced  (cytosol)
   Genes: WP_012479261.1

Channel-type facilitator
1. Potassium transport out via proton antiport
   Potassium [cytosol] + H+ [extracellular space] => H+ [cytosol] + Potassium [extracellular space]
   Genes: K7574_RS19130 or WP_012481446.1 or WP_012481448.1 or WP_012481450.1

Fructose and mannose metabolism
1. Mannose 1 phosphate guanylyltransferase, EC 2.7.7.13
   GTP + H+ + D-Mannose 1-phosphate => GDP-D-mannose + Diphosphate  (cytosol)
   Genes: WP_012479353.1

Polyprenyl Metabolism
1. 2C-methyl-D-erythritol 2,4 cyclodiphosphate dehydratase
   2-C-methyl-D-erythritol 2,4-cyclodiphosphate + H+ => 1-hydroxy-2-methyl-2-(E)-butenyl 4-diphosphate + H2O  (cytosol)
   Genes: WP_005409065.1

Inositol phosphate metabolism
1. Myo Inositol 1 phosphate synthase, EC 5.5.1.4
   D-Glucose 6-phosphate => 1D-myo-Inositol 1-phosphate  (cytosol)
   Genes: K7574_RS09690

Propanoate metabolism
1. (S)-Methylmalonate semialdehyde:NAD+ oxidoreductase (CoA-propanoylating), EC 1.2.1.27
   Coenzyme A + Nicotinamide adenine dinucleotide + (S)-Methylmalonate semialdehyde => CO2 + Nicotinamide adenine dinucleotide - reduced + Propanoyl-CoA  (cytosol)
   Genes: K7574_RS01315

Mannitol Metabolism
1. Mannitol dehydrogenase (fructose), EC 1.1.1.67
   Nicotinamide adenine dinucleotide + D-Mannitol => D-Fructose + H+ + Nicotinamide adenine dinucleotide - reduced  (cytosol)
2. Mannitol dehydrogenase, EC 1.1.1.255
   Nicotinamide adenine dinucleotide + D-Mannitol <=> H+ + D-Mannose + Nicotinamide adenine dinucleotide - reduced  (cytosol)

Sugar Metabolism
1. MOTS
   Maltoheptaose => Maltooligosyltrehalose  (cytosol)
   Genes: WP_012480457.1
2. MOTH
   H2O + Maltooligosyltrehalose => Maltopentaose + Trehalose  (cytosol)

Energy Metabolism
1. NADH dehydrogenase
   3 H+ [cytosol] + Nicotinamide adenine dinucleotide - reduced [cytosol] + Ubiquinone [cytosol] => Nicotinamide adenine dinucleotide [cytosol] + 2 H+ [extracellular space] + Ubiquinol [cytosol]
   Genes: nuoF

Other
1. Ammomnium proton dissociation
   H+ + Ammonia <=> Ammonium  (cytosol)
   Genes: none (spontaneous)

Biomass and maintenance functions
1. Nucleoside-triphosphatase (ATP), EC 3.6.4.9
   ATP + H2O => ADP + H+ + Phosphate  (cytosol)
   Genes: dnaK or WP_012479730.1 or WP_012481643.1 or WP_032965961.1
2. ATP maintenance requirement, EC 3.6.1.15, 3.6.1.3, 3.6.1.5
   ATP + H2O => ADP + H+ + Phosphate  (cytosol)
   Genes: none (spontaneous)

Amino Acid Metabolism
1. Ornithine transacetylase, EC 2.3.1.35
   N2-Acetyl-L-ornithine + L-Glutamate <=> N-Acetyl-L-glutamate + Ornithine  (cytosol)
   Genes: WP_012479985.1

Aromatic Acid Breakdown
1. Phenylacetic acid transport via outer membrane porin
   Phenylacetic acid [extracellular space] <=> Phenylacetic acid [periplasm]
   Genes: WP_012481283.1

Gluconeogenesis
1. Pyruvate dehydrogenase (lipoamide), EC 1.2.4.1
   H+ + Pyruvate + Lipoamide => CO2 + S-Acetyldihydrolipoamide  (cytosol)
   Genes: WP_012478970.1
2. Pyruvate dehydrogenase (dihydrolipoamide) reversible, EC 2.3.1.12
   Coenzyme A + S-Acetyldihydrolipoamide <=> Acetyl-CoA + Dihydrolipoamide  (cytosol)
   Genes: WP_012481323.1

Respiration
1. Polyphosphate kinase
   ATP + Diphosphate => ADP + Inorganic triphosphate  (cytosol)
   Genes: ppk2 or ppk1
2. Polyphosphate kinase
   ATP + Phosphate => ADP + Diphosphate  (cytosol)
   Genes: ppk2

Vitamin B6 metabolism
1. Pyridoxine oxidase, EC 1.4.3.5
   O2 + Pyridoxine => Hydrogen peroxide + Pyridoxal  (cytosol)
   Genes: WP_012480849.1 or WP_012481012.1

Alternate Carbon source
1. Raffinose hydrolase, EC 3.2.1.26
   H2O + Raffinose => D-Fructose + Melibiose  (periplasm)

Glyoxylate and dicarboxylate metabolism
1. Serine-glyoxilate aminotransferase, EC 2.6.1.45
   Glyoxylate + L-Serine <=> Glycine + Hydroxypyruvate  (cytosol)

SUC transport
1. Sucrose transport in via ABC transport
   ATP [cytosol] + H2O [cytosol] + Sucrose [extracellular space] => ADP [cytosol] + H+ [cytosol] + Phosphate [cytosol] + Sucrose [cytosol]

Phosphate and sulfur
1. Sulfite reductase  NADPH2, EC 1.8.1.2
   4 H+ + 3 Nicotinamide adenine dinucleotide phosphate - reduced + Sulfite => 3 H2O + Hydrogen sulfide + 3 Nicotinamide adenine dinucleotide phosphate  (cytosol)
   Genes: WP_012480462.1

Lipopolysaccharide biosynthesis
1. DTDP-4-dehydrorhamnose reductase, EC 1.1.1.133
   DTDP-L-rhamnose + Nicotinamide adenine dinucleotide phosphate <=> DTDP-4-dehydro-6-deoxy-L-mannose + H+ + Nicotinamide adenine dinucleotide phosphate - reduced  (cytosol)

Cofactor and Prosthetic Group Metabolism
1. Hydrogen peroxide reductase (thioredoxin), EC 1.11.1.16
   Hydrogen peroxide + Reduced thioredoxin => 2 H2O + Oxidized thioredoxin  (cytosol)
   Genes: WP_005411710.1 or (trxA and WP_005412958.1) or (WP_005412958.1 and WP_012480933.1)

Tryptophan metabolism
1. Tryptophan transaminase, EC 2.6.1.27
   2-Oxoglutarate + L-Tryptophan <=> L-Glutamate + Indolepyruvate  (cytosol)
   Genes: WP_012481501.1 or K7574_RS02660

Nucleotides and nucleic acids
1. Uricase, EC 1.7.3.3
   2 H2O + O2 + Urate => Allantoin + CO2 + Hydrogen peroxide  (cytosol)